output (mishakula-group/BioEMMA_article): dTDP-sibirosamine biosynthesis
Organism: an organism or community that the file does not name
3 reactions and 5 genes.

reaction | equation | compartment | EC | gene rule | PMID
rxn01675_c0: dTTP:alpha-D-glucose-1-phosphate thymidylyltransferase | Glucose-1-phosphate + TTP ⇌ PPi + dTDPglucose | cytosol | 2.7.7.24 | BJKHBEAE_03064 or BJKHBEAE_03271 | -
rxn01997_c0: dTDPglucose 4,6-hydro-lyase | dTDPglucose → H2O + dTDP-4-oxo-6-deoxy-D-glucose | cytosol | 4.2.1.46 | BJKHBEAE_03063 or BJKHBEAE_03273 | -
rxn02000_c0: dTDP-4-dehydro-6-deoxy-D-glucose 3,5-epimerase | dTDP-4-oxo-6-deoxy-D-glucose ⇌ dTDP-4-oxo-L-rhamnose | cytosol | 5.1.3.13 | BJKHBEAE_03270 | -